One subsystem of Ralstonia solanacearum GMI1000 SEED model (ModelSEED/ProjectNotebooks), a genome-scale metabolic model of Ralstonia pseudosolanacearum GMI1000: 5 reactions and 4 genes.

1. ATP:L-glutamate 5-phosphotransferase, EC 2.7.2.11
   ATP + L-Glutamate + H+ <=> ADP + L-Glutamyl 5-phosphate  (cytosol)
   Genes: peg.2819

2. L-Glutamate-5-semialdehyde:NADP+ 5-oxidoreductase (phosphorylationg), EC 1.2.1.41
   NADPH + L-Glutamyl 5-phosphate => NADP + Phosphate + L-Glutamate5-semialdehyde  (cytosol)
   Genes: peg.2741

3. L-Proline:NAD+ 5-oxidoreductase, EC 1.5.1.2
   NAD + L-Proline <=> NADH + H+ + 1-Pyrroline-5-carboxylate  (cytosol)
   Genes: peg.2684

4. L-Proline:NADP+ 5-oxidoreductase, EC 1.5.1.2
   NADP + L-Proline <=> NADPH + H+ + 1-Pyrroline-5-carboxylate  (cytosol)
   Genes: peg.2684

5. L-Glutamate:NADP+ oxidoreductase (deaminating), EC 1.4.1.3
   H2O + NADP + L-Glutamate <=> NADPH + NH3 + 2-Oxoglutarate + H+  (cytosol)
   Genes: peg.480

Subsystem: Proline Synthesis